Pathway: Secondary bile acid biosynthesis - Enterococcus faecium DO
KEGG pathway efu00121
Organism: Enterococcus faecium DO (Prokaryotes > Bacteria > Bacilli > Enterococcus)
The steps and any description are KEGG's general ones. This genome's genes are matched to them by orthology.
Class: Metabolism > Lipid metabolism

The secondary bile acids are derived from the primary bile acids by the enzymatic action of intestinal bacteria through the process of deconjugation and dehydroxylation. The secondary bile acids in humans include deoxycholic acid and lithocholic acid, formed from the 7alpha-dehydroxylation of cholic acid and chenodeoxycholic acid, respectively.

Genes:
- cbh2 (HMPREF0351_11722): choloylglycine hydrolase [K01442; EC 3.5.1.24]
- cbh3 (HMPREF0351_11857): choloylglycine hydrolase [K01442; EC 3.5.1.24]
